Path2Models BMID000000141637: Geraniol degradation
Organism: Escherichia coli 'BL21-Gold(DE3)pLysS AG'
4 reactions and 4 genes.
The model assigns no subsystems; reactions are grouped by the KEGG pathway of their KEGG reaction, so a group may be only a fragment of its pathway. Arrows are two-way because the pipeline did not curate directions.

1. 3-methylcrotonyl-CoA:acetyl-CoA C-acyltransferase, EC 2.3.1.16
   CoA + 5-methyl-3-oxo-4-hexenoyl-CoA <-> acetyl-CoA(4-) + 3-methylbut-2-enoyl-CoA  (intracellular)
   Genes: ECBD_1318 or ECBD_4180

2. 7-methyl-3-oxo-6-octenoyl-CoA:acetyl-CoA C-acyltransferase, EC 2.3.1.-, 2.3.1.16
   CoA + 7-methyl-3-oxooct-6-enoyl-CoA OK <-> acetyl-CoA(4-) + 5-methylhex-4-enoyl-CoA  (intracellular)
   Genes: ECBD_1318 or ECBD_4180

3. 3-hydroxy-5-methylhex-4-enoyl-CoA:NAD+ oxidoreductase, EC 1.1.1.35
   H(+) + NADH(2-) + 5-methyl-3-oxo-4-hexenoyl-CoA <-> 3-hydroxy-5-methylhex-4-enoyl-CoA + NAD(+)  (intracellular)
   Genes: ECBD_1319 or ECBD_4179

4. 3-hydroxy-5-methylhex-4-enoyl-CoA hydro-lyase, EC 4.2.1.-, 4.2.1.17
   H2O + (2E)-5-methylhexa-2,4-dienoyl-CoA <-> 3-hydroxy-5-methylhex-4-enoyl-CoA  (intracellular)
   Genes: ECBD_1319 or ECBD_4179

Genes: ECBD_1318, ECBD_4180, ECBD_1319, ECBD_4179